One subsystem of AGORA 1.03 Geobacillus stearothermophilus ATCC 7953, a genome-scale metabolic model of Geobacillus stearothermophilus ATCC 7953: 150 reactions and 17 genes.

1. 2-methylpropionyl-ACPmalonyl-[acyl-carrier-protein] C-acyltransferase (decarboxylating)
   2-methylpropionyl-ACP,isobutyryl-ACP + H+ + Malonyl-[acyl-carrier protein] -> 4-methyl-3-oxo-pentanoyl-ACP + acyl carrier protein + CO2  (cytosol)
   Genes: g.241233.CDS.1612 and g.241233.CDS.1323

2. 4-methyl-3-oxo-pentanoyl-ACPNADP+ oxidoreductase
   4-methyl-3-oxo-pentanoyl-ACP + H+ + NADPH <-> 4-methyl-3-hydroxy-pentanoyl-ACP + NADP+  (cytosol)
   Genes: g.241233.CDS.2364 or g.241233.CDS.773 or g.241233.CDS.1547 or g.241233.CDS.203

3. acyl-[acyl-carrier-protein] synthetase  (n-C12:0), EC 6.2.1.
   acyl carrier protein + ATP + laurate -> AMP + Dodecanoyl-ACP (n-C12:0ACP) + Diphosphate  (cytosol)

4. 3-oxoacyl-[acyl-carrier-protein] synthase (n-C14:0), EC 2.3.1.86
   Dodecanoyl-ACP (n-C12:0ACP) + H+ + Malonyl-[acyl-carrier protein] -> 3-Oxotetradecanoyl-[acyl-carrier protein] + acyl carrier protein + CO2  (cytosol)
   Genes: g.241233.CDS.1612 and g.241233.CDS.1323

5. 3-oxoacyl-[acyl-carrier-protein] reductase (n-C14:0), EC 1.1.1.100, 2.3.1.-, 2.3.1.85
   3-Oxotetradecanoyl-[acyl-carrier protein] + H+ + NADPH <-> (R)-3-Hydroxytetradecanoyl-[acyl-carrier protein] + NADP+  (cytosol)
   Genes: g.241233.CDS.2364 or g.241233.CDS.1547 or g.241233.CDS.203 or g.241233.CDS.773

6. 3-methylbutanoyl-ACPmalonyl-[acyl-carrier-protein] C-acyltransferase (decarboxylating)
   3-methylbutanoyl-ACP,isovaleryl-ACP + H+ + Malonyl-[acyl-carrier protein] -> 5-methyl-3-oxo-hexanoyl-ACP + acyl carrier protein + CO2  (cytosol)
   Genes: g.241233.CDS.1612 and g.241233.CDS.1323

7. 5-methyl-3-oxo-hexanoyl-ACPNADP+ oxidoreductase
   5-methyl-3-oxo-hexanoyl-ACP + H+ + NADPH <-> 5-methyl-3-hydroxy-hexanoyl-ACP + NADP+  (cytosol)
   Genes: g.241233.CDS.773 or g.241233.CDS.1547 or g.241233.CDS.203 or g.241233.CDS.2364

8. 5-methyl-3-hydroxy-hexanoyl-ACP hydro-lyase
   5-methyl-3-hydroxy-hexanoyl-ACP -> 5-methyl-trans-hex-2-enoyl-ACP + H2O  (cytosol)
   Genes: unknown gene

9. 5mthex2eACP[c][e]:nad[c]P+ oxidoreductase (A-specific)
   5-methyl-trans-hex-2-enoyl-ACP + H+ + NADPH -> 5-methyl-hexanoyl-ACP + NADP+  (cytosol)
   Genes: g.241233.CDS.2389

10. 5-methyl-hexanoyl-ACPmalonyl-[acyl-carrier-protein] C-acyltransferase (decarboxylating)
   5-methyl-hexanoyl-ACP + H+ + Malonyl-[acyl-carrier protein] -> 7-methyl-3-oxo-octanoyl-ACP + acyl carrier protein + CO2  (cytosol)
   Genes: g.241233.CDS.1323 and g.241233.CDS.1612

11. 7-methyl-3-oxo-octanoyl-ACPNADP+ oxidoreductase
   7-methyl-3-oxo-octanoyl-ACP + H+ + NADPH <-> 7-methyl-3-hydroxy-octanoyl-ACP + NADP+  (cytosol)
   Genes: g.241233.CDS.773 or g.241233.CDS.1547 or g.241233.CDS.203 or g.241233.CDS.2364

12. 7-methyl-3-hydroxy-octanoyl-ACP hydro-lyase
   7-methyl-3-hydroxy-octanoyl-ACP -> 7-methyl-trans-oct-2-enoyl-ACP + H2O  (cytosol)
   Genes: unknown gene

13. 7mtoct2eACP[c][e]:nad[c]P+ oxidoreductase (A-specific)
   7-methyl-trans-oct-2-enoyl-ACP + H+ + NADPH -> 7-methyl-octanoyl-ACP + NADP+  (cytosol)
   Genes: g.241233.CDS.2389

14. 7-methyl-octanoyl-ACPmalonyl-[acyl-carrier-protein] C-acyltransferase (decarboxylating)
   7-methyl-octanoyl-ACP + H+ + Malonyl-[acyl-carrier protein] -> 9-methyl-3-oxo-decanoyl-ACP + acyl carrier protein + CO2  (cytosol)
   Genes: g.241233.CDS.1323 and g.241233.CDS.1612

15. 9-methyl-3-oxo-decanoyl-ACPNADP+ oxidoreductase
   9-methyl-3-oxo-decanoyl-ACP + H+ + NADPH <-> 9-methyl-3-hydroxy-decanoyl-ACP + NADP+  (cytosol)
   Genes: g.241233.CDS.203 or g.241233.CDS.1547 or g.241233.CDS.773 or g.241233.CDS.2364

16. 9-methyl-3-hydroxy-decanoyl-ACP hydro-lyase
   9-methyl-3-hydroxy-decanoyl-ACP -> 9-methyl-trans-dec-2-enoyl-ACP + H2O  (cytosol)
   Genes: unknown gene

17. 9mtdec2eACP[c][e]:nad[c]P+ oxidoreductase (A-specific
   9-methyl-trans-dec-2-enoyl-ACP + H+ + NADPH -> 9-methyl-decanoyl-ACP + NADP+  (cytosol)
   Genes: g.241233.CDS.2389

18. 9-methyl-decanoyl-ACPmalonyl-[acyl-carrier-protein] C-acyltransferase (decarboxylating)
   9-methyl-decanoyl-ACP + H+ + Malonyl-[acyl-carrier protein] -> 11-methyl-3-oxo-dodecanoyl-ACP + acyl carrier protein + CO2  (cytosol)
   Genes: g.241233.CDS.1323 and g.241233.CDS.1612

19. 11-methyl-3-oxo-dodecanoyl-ACPNADP+ oxidoreductase
   11-methyl-3-oxo-dodecanoyl-ACP + H+ + NADPH <-> 11-methyl-3-hydroxy-dodecanoyl-ACP + NADP+  (cytosol)
   Genes: g.241233.CDS.2364 or g.241233.CDS.203 or g.241233.CDS.1547 or g.241233.CDS.773

20. 11-methyl-3-hydroxy-dodecanoyl-ACP hydro-lyase
   11-methyl-3-hydroxy-dodecanoyl-ACP -> 11-methyl-trans-dodec-2-enoyl-ACP + H2O  (cytosol)
   Genes: unknown gene

21. 11mtddec2eACP[c][e]:nad[c]P+ oxidoreductase (A-specific)
   11-methyl-trans-dodec-2-enoyl-ACP + H+ + NADPH -> 11-methyl-dodecanoyl-ACP + NADP+  (cytosol)
   Genes: g.241233.CDS.2389

22. 11-methyl-dodecanoyl-ACPmalonyl-[acyl-carrier-protein] C-acyltransferase (decarboxylating)
   11-methyl-dodecanoyl-ACP + H+ + Malonyl-[acyl-carrier protein] -> 13-methyl-3-oxo-tetra-decanoyl-ACP + acyl carrier protein + CO2  (cytosol)
   Genes: g.241233.CDS.1323 and g.241233.CDS.1612

23. 13-methyl-3-oxo-tetra-decanoyl-ACPNADP+ oxidoreductase
   13-methyl-3-oxo-tetra-decanoyl-ACP + H+ + NADPH <-> 13-methyl-3-hydroxy-tetra-decanoyl-ACP + NADP+  (cytosol)
   Genes: g.241233.CDS.773 or g.241233.CDS.1547 or g.241233.CDS.203 or g.241233.CDS.2364

24. 13-methyl-3-hydroxy-tetra-decanoyl-ACP hydro-lyase
   13-methyl-3-hydroxy-tetra-decanoyl-ACP -> 13-methyl-trans-tetra-dec-2-enoyl-ACP + H2O  (cytosol)
   Genes: unknown gene

25. 13mtmrs2eACP[c][e]:nad[c]P+ oxidoreductase (A-specific)
   13-methyl-trans-tetra-dec-2-enoyl-ACP + H+ + NADPH -> 13-methyl-tetra-decanoyl-ACP + NADP+  (cytosol)
   Genes: g.241233.CDS.2389

26. 13-methyl-tetra-decanoyl-ACPmalonyl-[acyl-carrier-protein] C-acyltransferase (decarboxylating)
   13-methyl-tetra-decanoyl-ACP + H+ + Malonyl-[acyl-carrier protein] -> 15-methyl-3-oxo-hexa-decanoyl-ACP + acyl carrier protein + CO2  (cytosol)
   Genes: g.241233.CDS.1612 and g.241233.CDS.1323

27. 15-methyl-3-oxo-hexa-decanoyl-ACPNADP+ oxidoreductase
   15-methyl-3-oxo-hexa-decanoyl-ACP + H+ + NADPH <-> 15-methyl-3-hydroxy-hexa-decanoyl-ACP + NADP+  (cytosol)
   Genes: g.241233.CDS.203 or g.241233.CDS.1547 or g.241233.CDS.773 or g.241233.CDS.2364

28. 15-methyl-3-hydroxy-hexa-decanoyl-ACP hydro-lyase
   15-methyl-3-hydroxy-hexa-decanoyl-ACP -> 15-methyl-trans-hexa-dec-2-enoyl-ACP + H2O  (cytosol)
   Genes: unknown gene

29. 15mtpalm2eACP[c][e]:nad[c]P+ oxidoreductase (A-specific)
   15-methyl-trans-hexa-dec-2-enoyl-ACP + H+ + NADPH -> 15-methyl-hexa-decanoyl-ACP + NADP+  (cytosol)
   Genes: g.241233.CDS.2389

30. 15-methyl-trans-hexa-dec-2-enoyl-ACPNAD+ oxidoreductase (A-specific)
   15-methyl-trans-hexa-dec-2-enoyl-ACP + H+ + NADH -> 15-methyl-hexa-decanoyl-ACP + NAD+  (cytosol)
   Genes: g.241233.CDS.1696

31. 13-methyl-trans-tetra-dec-2-enoyl-ACPNAD+ oxidoreductase (A-specific)
   13-methyl-trans-tetra-dec-2-enoyl-ACP + H+ + NADH -> 13-methyl-tetra-decanoyl-ACP + NAD+  (cytosol)
   Genes: g.241233.CDS.1696

32. 11-methyl-trans-dodec-2-enoyl-ACPNAD+ oxidoreductase (A-specific)
   11-methyl-trans-dodec-2-enoyl-ACP + H+ + NADH -> 11-methyl-dodecanoyl-ACP + NAD+  (cytosol)
   Genes: g.241233.CDS.1696

33. 9-methyl-trans-dec-2-enoyl-ACPNAD+ oxidoreductase (A-specific)
   9-methyl-trans-dec-2-enoyl-ACP + H+ + NADH -> 9-methyl-decanoyl-ACP + NAD+  (cytosol)
   Genes: g.241233.CDS.1696

34. 7-methyl-trans-oct-2-enoyl-ACPNAD+ oxidoreductase (A-specific)
   7-methyl-trans-oct-2-enoyl-ACP + H+ + NADH -> 7-methyl-octanoyl-ACP + NAD+  (cytosol)
   Genes: g.241233.CDS.1696

35. 5-methyl-trans-hex-2-enoyl-ACPNAD+ oxidoreductase (A-specific)
   5-methyl-trans-hex-2-enoyl-ACP + H+ + NADH -> 5-methyl-hexanoyl-ACP + NAD+  (cytosol)
   Genes: g.241233.CDS.1696

36. 4-methyl-3-oxo-hexanoyl-ACPmalonyl-[acyl-carrier-protein] C-acyltransferase (decarboxylating)
   2-methylbutanoyl-ACP,2-methylbutyryl-ACP + H+ + Malonyl-[acyl-carrier protein] -> 4-methyl-3-oxo-hexanoyl-ACP + acyl carrier protein + CO2  (cytosol)
   Genes: g.241233.CDS.1323 and g.241233.CDS.1612

37. 4-methyl-3-oxo-hexanoyl-ACPNADP+ oxidoreductase
   4-methyl-3-oxo-hexanoyl-ACP + H+ + NADPH <-> 4-methyl-3-hydroxy-hexanoyl-ACP + NADP+  (cytosol)
   Genes: g.241233.CDS.203 or g.241233.CDS.1547 or g.241233.CDS.773 or g.241233.CDS.2364

38. 4-methyl-3-hydroxy-hexanoyl-ACP hydro-lyase
   4-methyl-3-hydroxy-hexanoyl-ACP -> 4-methyl-trans-hex-2-enoyl-ACP + H2O  (cytosol)
   Genes: unknown gene

39. 4mthex2eACP[c][e]:nad[c]P+ oxidoreductase (A-specific)
   4-methyl-trans-hex-2-enoyl-ACP + H+ + NADPH -> 4-methyl-hexanoyl-ACP + NADP+  (cytosol)
   Genes: g.241233.CDS.2389

40. 4-methyl-hexanoyl-ACPmalonyl-[acyl-carrier-protein] C-acyltransferase (decarboxylating)
   4-methyl-hexanoyl-ACP + H+ + Malonyl-[acyl-carrier protein] -> 6-methyl-3-oxo-octanoyl-ACP + acyl carrier protein + CO2  (cytosol)
   Genes: g.241233.CDS.1323 and g.241233.CDS.1612

41. 6-methyl-3-oxo-octanoyl-ACPNADP+ oxidoreductase
   6-methyl-3-oxo-octanoyl-ACP + H+ + NADPH <-> 6-methyl-3-hydroxy-octanoyl-ACP + NADP+  (cytosol)
   Genes: g.241233.CDS.773 or g.241233.CDS.1547 or g.241233.CDS.203 or g.241233.CDS.2364

42. 6-methyl-3-hydroxy-octanoyl-ACP hydro-lyase
   6-methyl-3-hydroxy-octanoyl-ACP -> 6-methyl-trans-oct-2-enoyl-ACP + H2O  (cytosol)
   Genes: unknown gene

43. 6mtoct2eACP[c][e]:nad[c]P+ oxidoreductase (A-specific)
   6-methyl-trans-oct-2-enoyl-ACP + H+ + NADPH -> 6-methyl-octanoyl-ACP + NADP+  (cytosol)
   Genes: g.241233.CDS.2389

44. 6-methyl-octanoyl-ACPmalonyl-[acyl-carrier-protein] C-acyltransferase (decarboxylating)
   6-methyl-octanoyl-ACP + H+ + Malonyl-[acyl-carrier protein] -> 8-methyl-3-oxo-decanoyl-ACP + acyl carrier protein + CO2  (cytosol)
   Genes: g.241233.CDS.1612 and g.241233.CDS.1323

45. 8-methyl-3-oxo-decanoyl-ACPNADP+ oxidoreductase
   8-methyl-3-oxo-decanoyl-ACP + H+ + NADPH <-> 8-methyl-3-hydroxy-decanoyl-ACP + NADP+  (cytosol)
   Genes: g.241233.CDS.2364 or g.241233.CDS.773 or g.241233.CDS.1547 or g.241233.CDS.203

46. 8-methyl-3-hydroxy-decanoyl-ACP hydro-lyase
   8-methyl-3-hydroxy-decanoyl-ACP -> 8-methyl-trans-dec-2-enoyl-ACP + H2O  (cytosol)
   Genes: unknown gene

47. 8mtdec2eACP[c][e]:nad[c]P+ oxidoreductase (A-specific)
   8-methyl-trans-dec-2-enoyl-ACP + H+ + NADPH -> 8-methyl-decanoyl-ACP + NADP+  (cytosol)
   Genes: g.241233.CDS.2389

48. 8-methyl-decanoyl-ACPmalonyl-[acyl-carrier-protein] C-acyltransferase (decarboxylating)
   8-methyl-decanoyl-ACP + H+ + Malonyl-[acyl-carrier protein] -> 10-methyl-3-oxo-dodecanoyl-ACP + acyl carrier protein + CO2  (cytosol)
   Genes: g.241233.CDS.1612 and g.241233.CDS.1323

49. 10-methyl-3-oxo-dodecanoyl-ACPNADP+ oxidoreductase
   10-methyl-3-oxo-dodecanoyl-ACP + H+ + NADPH <-> 10-methyl-3-hydroxy-dodecanoyl-ACP + NADP+  (cytosol)
   Genes: g.241233.CDS.203 or g.241233.CDS.1547 or g.241233.CDS.773 or g.241233.CDS.2364

50. 10-methyl-3-hydroxy-dodecanoyl-ACP hydro-lyase
   10-methyl-3-hydroxy-dodecanoyl-ACP -> 10-methyl-trans-dodec-2-enoyl-ACP + H2O  (cytosol)
   Genes: unknown gene

51. 10mtddec2eACP[c][e]:nad[c]P+ oxidoreductase (A-specific)
   10-methyl-trans-dodec-2-enoyl-ACP + H+ + NADPH -> 10-methyl-dodecanoyl-ACP + NADP+  (cytosol)
   Genes: g.241233.CDS.2389

52. 10-methyl-dodecanoyl-ACPmalonyl-[acyl-carrier-protein] C-acyltransferase (decarboxylating)
   10-methyl-dodecanoyl-ACP + H+ + Malonyl-[acyl-carrier protein] -> 12-methyl-3-oxo-tetra-decanoyl-ACP + acyl carrier protein + CO2  (cytosol)
   Genes: g.241233.CDS.1612 and g.241233.CDS.1323

53. 12-methyl-3-oxo-tetra-decanoyl-ACPNADP+ oxidoreductase
   12-methyl-3-oxo-tetra-decanoyl-ACP + H+ + NADPH <-> 12-methyl-3-hydroxy-tetra-decanoyl-ACP + NADP+  (cytosol)
   Genes: g.241233.CDS.2364 or g.241233.CDS.773 or g.241233.CDS.203 or g.241233.CDS.1547

54. 12-methyl-3-hydroxy-tetra-decanoyl-ACP hydro-lyase
   12-methyl-3-hydroxy-tetra-decanoyl-ACP -> 12-methyl-trans-tetra-dec-2-enoyl-ACP + H2O  (cytosol)
   Genes: unknown gene

55. 12mtmrs2eACP[c][e]:nad[c]P+ oxidoreductase (A-specific)
   12-methyl-trans-tetra-dec-2-enoyl-ACP + H+ + NADPH -> 12-methyl-tetra-decanoyl-ACP + NADP+  (cytosol)
   Genes: g.241233.CDS.2389

56. 12-methyl-tetra-decanoyl-ACPmalonyl-[acyl-carrier-protein] C-acyltransferase (decarboxylating)
   12-methyl-tetra-decanoyl-ACP + H+ + Malonyl-[acyl-carrier protein] -> 14-methyl-3-oxo-hexa-decanoyl-ACP + acyl carrier protein + CO2  (cytosol)
   Genes: g.241233.CDS.1323 and g.241233.CDS.1612

57. 14-methyl-3-oxo-hexa-decanoyl-ACPNADP+ oxidoreductase
   14-methyl-3-oxo-hexa-decanoyl-ACP + H+ + NADPH <-> 14-methyl-3-hydroxy-hexa-decanoyl-ACP + NADP+  (cytosol)
   Genes: g.241233.CDS.773 or g.241233.CDS.1547 or g.241233.CDS.203 or g.241233.CDS.2364

58. 14-methyl-3-hydroxy-hexa-decanoyl-ACP hydro-lyase
   14-methyl-3-hydroxy-hexa-decanoyl-ACP -> 14-methyl-trans-hexa-dec-2-enoyl-ACP + H2O  (cytosol)
   Genes: unknown gene

59. 14mtpalm2eACP[c][e]:nad[c]P+ oxidoreductase (A-specific)
   14-methyl-trans-hexa-dec-2-enoyl-ACP + H+ + NADPH -> 14-methyl-hexa-decanoyl-ACP + NADP+  (cytosol)
   Genes: g.241233.CDS.2389

60. 14-methyl-trans-hexa-dec-2-enoyl-ACPNAD+ oxidoreductase (A-specific)
   14-methyl-trans-hexa-dec-2-enoyl-ACP + H+ + NADH -> 14-methyl-hexa-decanoyl-ACP + NAD+  (cytosol)
   Genes: g.241233.CDS.1696

61. 12-methyl-trans-tetra-dec-2-enoyl-ACPNAD+ oxidoreductase (A-specific)
   12-methyl-trans-tetra-dec-2-enoyl-ACP + H+ + NADH -> 12-methyl-tetra-decanoyl-ACP + NAD+  (cytosol)
   Genes: g.241233.CDS.1696

62. 10-methyl-trans-dodec-2-enoyl-ACPNAD+ oxidoreductase (A-specific)
   10-methyl-trans-dodec-2-enoyl-ACP + H+ + NADH -> 10-methyl-dodecanoyl-ACP + NAD+  (cytosol)
   Genes: g.241233.CDS.1696

63. 8-methyl-trans-dec-2-enoyl-ACPNAD+ oxidoreductase (A-specific)
   8-methyl-trans-dec-2-enoyl-ACP + H+ + NADH -> 8-methyl-decanoyl-ACP + NAD+  (cytosol)
   Genes: g.241233.CDS.1696

64. 6-methyl-trans-oct-2-enoyl-ACPNAD+ oxidoreductase (A-specific)
   6-methyl-trans-oct-2-enoyl-ACP + H+ + NADH -> 6-methyl-octanoyl-ACP + NAD+  (cytosol)
   Genes: g.241233.CDS.1696

65. 4-methyl-trans-hex-2-enoyl-ACPNAD+ oxidoreductase (A-specific)
   4-methyl-trans-hex-2-enoyl-ACP + H+ + NADH -> 4-methyl-hexanoyl-ACP + NAD+  (cytosol)
   Genes: g.241233.CDS.1696

66. enoyl-[acyl-carrier-protein] reductase (NADH) (n-C10:0), EC 2.3.1.-
   H+ + NADH + trans-Dec-2-enoyl-[acyl-carrier protein] -> Decanoyl-ACP (n-C10:0ACP) + NAD+  (cytosol)
   Genes: g.241233.CDS.1696

67. 3-oxoacyl-[acyl-carrier-protein] synthase (n-C12:0), EC 2.3.1.86
   Decanoyl-ACP (n-C10:0ACP) + H+ + Malonyl-[acyl-carrier protein] -> 3-Oxododecanoyl-[acyl-carrier protein] + acyl carrier protein + CO2  (cytosol)
   Genes: g.241233.CDS.1612 and g.241233.CDS.1323

68. 3-oxoacyl-[acyl-carrier-protein] reductase (n-C12:0), EC 1.1.1.100, 2.3.1.-, 2.3.1.85
   3-Oxododecanoyl-[acyl-carrier protein] + H+ + NADPH <-> (R)-3-Hydroxydodecanoyl-[acyl-carrier protein] + NADP+  (cytosol)
   Genes: g.241233.CDS.2364 or g.241233.CDS.203 or g.241233.CDS.1547 or g.241233.CDS.773

69. enoyl-[acyl-carrier-protein] reductase (NADPH) (n-C10:0), EC 2.3.1.86
   H+ + NADPH + trans-Dec-2-enoyl-[acyl-carrier protein] -> Decanoyl-ACP (n-C10:0ACP) + NADP+  (cytosol)
   Genes: g.241233.CDS.2389

70. 10mtundec2eACP[c][e]:nad[c]P+ oxidoreductase (A-specific)
   10-methyl-trans-undec-2-enoyl-ACP + H+ + NADPH -> 10-methyl-undecanoyl-ACP + NADP+  (cytosol)
   Genes: g.241233.CDS.2389

71. 10-methyl-undecanoyl-ACPmalonyl-[acyl-carrier-protein] C-acyltransferase (decarboxylating)
   10-methyl-undecanoyl-ACP + H+ + Malonyl-[acyl-carrier protein] -> 12-methyl-3-oxo-tridecanoyl-ACP + acyl carrier protein + CO2  (cytosol)
   Genes: g.241233.CDS.1612 and g.241233.CDS.1323

72. 12-methyl-3-oxo-tridecanoyl-ACPNADP+ oxidoreductase
   12-methyl-3-oxo-tridecanoyl-ACP + H+ + NADPH <-> 12-methyl-3-hydroxy-tridecanoyl-ACP + NADP+  (cytosol)
   Genes: g.241233.CDS.203 or g.241233.CDS.1547 or g.241233.CDS.773 or g.241233.CDS.2364

73. 10-methyl-trans-undec-2-enoyl-ACPNAD+ oxidoreductase (A-specific)
   10-methyl-trans-undec-2-enoyl-ACP + H+ + NADH -> 10-methyl-undecanoyl-ACP + NAD+  (cytosol)
   Genes: g.241233.CDS.1696

74. enoyl-[acyl-carrier-protein] reductase (NADH) (n-C12:0), EC 2.3.1.-
   H+ + NADH + trans-Dodec-2-enoyl-[acyl-carrier protein] -> Dodecanoyl-ACP (n-C12:0ACP) + NAD+  (cytosol)
   Genes: g.241233.CDS.1696

75. enoyl-[acyl-carrier-protein] reductase (NADPH) (n-C12:0), EC 2.3.1.86
   H+ + NADPH + trans-Dodec-2-enoyl-[acyl-carrier protein] -> Dodecanoyl-ACP (n-C12:0ACP) + NADP+  (cytosol)
   Genes: g.241233.CDS.2389

76. enoyl-[acyl-carrier-protein] reductase (NADH) (n-C12:1), EC 1.3.1.9
   H+ + NADH + trans-3-cis-5-dodecenoyl-[acyl-carrier protein] -> cis-dodec-5-enoyl-[acyl-carrier protein] (n-C12:1) + NAD+  (cytosol)

77. 12mttritec2eACP[c][e]:nad[c]P+ oxidoreductase (A-specific)
   12-methyl-trans-tridec-2-enoyl-ACP + H+ + NADPH -> 12-methyl-tridecanoyl-ACP + NADP+  (cytosol)
   Genes: g.241233.CDS.2389

78. 12-methyl-tridecanoyl-ACPmalonyl-[acyl-carrier-protein] C-acyltransferase (decarboxylating)
   12-methyl-tridecanoyl-ACP + H+ + Malonyl-[acyl-carrier protein] -> 14-methyl-3-oxo-pentadecanoyl-ACP + acyl carrier protein + CO2  (cytosol)
   Genes: g.241233.CDS.1323 and g.241233.CDS.1612

79. 14-methyl-3-oxo-pentadecanoyl-ACPNADP+ oxidoreductase
   14-methyl-3-oxo-pentadecanoyl-ACP + H+ + NADPH <-> 14-methyl-3-hydroxy-pentadecanoyl-ACP + NADP+  (cytosol)
   Genes: g.241233.CDS.773 or g.241233.CDS.1547 or g.241233.CDS.203 or g.241233.CDS.2364

80. 12-methyl-trans-tridec-2-enoyl-ACPNAD+ oxidoreductase (A-specific)
   12-methyl-trans-tridec-2-enoyl-ACP + H+ + NADH -> 12-methyl-tridecanoyl-ACP + NAD+  (cytosol)
   Genes: g.241233.CDS.1696

81. enoyl-[acyl-carrier-protein] reductase (NADH) (n-C14:0), EC 2.3.1.-
   H+ + NADH + trans-Tetradec-2-enoyl-[acyl-carrier protein] -> Myristoyl-ACP (n-C14:0ACP) + NAD+  (cytosol)
   Genes: g.241233.CDS.1696

82. 3-oxoacyl-[acyl-carrier-protein] synthase (n-C16:0), EC 2.3.1.86
   H+ + Malonyl-[acyl-carrier protein] + Myristoyl-ACP (n-C14:0ACP) -> 3-Oxohexadecanoyl-[acyl-carrier protein] + acyl carrier protein + CO2  (cytosol)
   Genes: g.241233.CDS.1323 and g.241233.CDS.1612

83. 3-oxoacyl-[acyl-carrier-protein] reductase (n-C16:0), EC 1.1.1.100, 2.3.1.-, 2.3.1.85
   3-Oxohexadecanoyl-[acyl-carrier protein] + H+ + NADPH <-> R-3-hydroxypalmitoyl-[acyl-carrier protein] + NADP+  (cytosol)
   Genes: g.241233.CDS.773 or g.241233.CDS.203 or g.241233.CDS.1547 or g.241233.CDS.2364

84. 3-hydroxy-palmetoyl-ACP synthesis
   2 H+ + Malonyl-[acyl-carrier protein] + Myristoyl-ACP (n-C14:0ACP) + NADPH -> R-3-hydroxypalmitoyl-[acyl-carrier protein] + acyl carrier protein + CO2 + NADP+  (cytosol)

85. enoyl-[acyl-carrier-protein] reductase (NADPH) (n-C14:0), EC 2.3.1.86
   H+ + NADPH + trans-Tetradec-2-enoyl-[acyl-carrier protein] -> Myristoyl-ACP (n-C14:0ACP) + NADP+  (cytosol)
   Genes: g.241233.CDS.2389

86. enoyl-[acyl-carrier-protein] reductase (NADH) (n-C14:1), EC 1.3.1.9
   H+ + NADH + trans-3-cis-7-myristoleoyl-[acyl-carrier protein] -> NAD+ + cis-tetradec-7-enoyl-[acyl-carrier protein] (n-C14:1)  (cytosol)

87. 14mtpentdec2eACP[c][e]:nad[c]P+ oxidoreductase (A-specific)
   14-methyl-trans-pentadec-2-enoyl-ACP + H+ + NADPH -> 14-methyl-pentadecanoyl-ACP + NADP+  (cytosol)
   Genes: g.241233.CDS.2389

88. 14-methyl-trans-pentadec-2-enoyl-ACPNAD+ oxidoreductase (A-specific)
   14-methyl-trans-pentadec-2-enoyl-ACP + H+ + NADH -> 14-methyl-pentadecanoyl-ACP + NAD+  (cytosol)
   Genes: g.241233.CDS.1696

89. enoyl-[acyl-carrier-protein] reductase (NADH) (n-C16:0), EC 1.3.1.9
   H+ + NADH + trans-Hexadec-2-enoyl-[acyl-carrier protein] -> NAD+ + Palmitoyl-ACP (n-C16:0ACP)  (cytosol)
   Genes: g.241233.CDS.1696

90. 3-oxoacyl-[acyl-carrier-protein] synthase (n-C18:0), EC 2.3.1.41
   H+ + Malonyl-[acyl-carrier protein] + Palmitoyl-ACP (n-C16:0ACP) -> 3-Oxooctadecanoyl-[acyl-carrier protein] + acyl carrier protein + CO2  (cytosol)
   Genes: g.241233.CDS.1612 and g.241233.CDS.1323

91. 3-oxoacyl-[acyl-carrier-protein] reductase (n-C18:0), EC 1.1.1.100
   3-Oxooctadecanoyl-[acyl-carrier protein] + H+ + NADPH <-> (R)-3-Hydroxyoctadecanoyl-[acyl-carrier protein] + NADP+  (cytosol)
   Genes: g.241233.CDS.2364 or g.241233.CDS.773 or g.241233.CDS.1547 or g.241233.CDS.203

92. enoyl-[acyl-carrier-protein] reductase (NADPH) (n-C16:0), EC 1.3.1.10
   H+ + NADPH + trans-Hexadec-2-enoyl-[acyl-carrier protein] -> NADP+ + Palmitoyl-ACP (n-C16:0ACP)  (cytosol)
   Genes: g.241233.CDS.2389

93. enoyl-[acyl-carrier-protein] reductase (NADH) (n-C16:1), EC 1.3.1.9
   H+ + NADH + trans-3-cis-9-palmitoleoyl-[acyl-carrier protein] -> cis-hexadec-9-enoyl-[acyl-carrier protein] (n-C16:1) + NAD+  (cytosol)

94. enoyl-[acyl-carrier-protein] reductase (NADH) (n-C18:0), EC 1.3.1.9
   H+ + NADH + trans-octadec-2-enoyl-[acyl-carrier protein] -> NAD+ + Octadecanoyl-ACP (n-C18:0ACP)  (cytosol)
   Genes: g.241233.CDS.1696

95. enoyl-[acyl-carrier-protein] reductase (NADPH) (n-C18:0), EC 1.3.1.10
   H+ + NADPH + trans-octadec-2-enoyl-[acyl-carrier protein] -> NADP+ + Octadecanoyl-ACP (n-C18:0ACP)  (cytosol)
   Genes: g.241233.CDS.2389

96. enoyl-[acyl-carrier-protein] reductase (NADH) (n-C18:1), EC 1.3.1.9
   H+ + NADH + trans-3-cis-11-vacceoyl-[acyl-carrier protein] -> NAD+ + cis-octadec-11-enoyl-[acyl-carrier protein] (n-C18:1)  (cytosol)

97. enoyl-[acyl-carrier-protein] reductase (NADH) (n-C4:0), EC 2.3.1.-
   But-2-enoyl-[acyl-carrier protein] + H+ + NADH -> Butyryl-ACP (n-C4:0ACP) + NAD+  (cytosol)
   Genes: g.241233.CDS.1696

98. 3-oxoacyl-[acyl-carrier-protein] synthase (n-C6:0), EC 2.3.1.86
   Butyryl-ACP (n-C4:0ACP) + H+ + Malonyl-[acyl-carrier protein] -> 3-Oxohexanoyl-[acyl-carrier protein] + acyl carrier protein + CO2  (cytosol)
   Genes: g.241233.CDS.1612 and g.241233.CDS.1323

99. 3-oxoacyl-[acyl-carrier-protein] reductase (n-C6:0), EC 1.1.1.100, 2.3.1.-, 2.3.1.85
   3-Oxohexanoyl-[acyl-carrier protein] + H+ + NADPH <-> (R)-3-Hydroxyhexanoyl-[acyl-carrier protein] + NADP+  (cytosol)
   Genes: g.241233.CDS.773 or g.241233.CDS.1547 or g.241233.CDS.203 or g.241233.CDS.2364

100. enoyl-[acyl-carrier-protein] reductase (NADPH) (n-C4:0), EC 2.3.1.86
   But-2-enoyl-[acyl-carrier protein] + H+ + NADPH -> Butyryl-ACP (n-C4:0ACP) + NADP+  (cytosol)
   Genes: g.241233.CDS.2389

101. 4mtpent2eACP[c][e]:nad[c]P+ oxidoreductase (A-specific)
   4-methyl-trans-pent-2-enoyl-ACP + H+ + NADPH -> 4-methyl-pentanoyl-ACP + NADP+  (cytosol)
   Genes: g.241233.CDS.2389

102. 4-methyl-pentanoyl-ACPmalonyl-[acyl-carrier-protein] C-acyltransferase (decarboxylating)
   4-methyl-pentanoyl-ACP + H+ + Malonyl-[acyl-carrier protein] -> 6-methyl-3-oxo-heptanoyl-ACP + acyl carrier protein + CO2  (cytosol)
   Genes: g.241233.CDS.1612 and g.241233.CDS.1323

103. 6-methyl-3-oxo-heptanoyl-ACPNADP+ oxidoreductase
   6-methyl-3-oxo-heptanoyl-ACP + H+ + NADPH <-> 6-methyl-3-hydroxy-heptanoyl-ACP + NADP+  (cytosol)
   Genes: g.241233.CDS.2364 or g.241233.CDS.773 or g.241233.CDS.1547 or g.241233.CDS.203

104. 4-methyl-trans-pent-2-enoyl-ACPNAD+ oxidoreductase (A-specific)
   4-methyl-trans-pent-2-enoyl-ACP + H+ + NADH -> 4-methyl-pentanoyl-ACP + NAD+  (cytosol)
   Genes: g.241233.CDS.1696

105. enoyl-[acyl-carrier-protein] reductase (NADH) (n-C6:0), EC 2.3.1.-
   H+ + NADH + trans-Hex-2-enoyl-[acyl-carrier protein] -> Hexanoyl-ACP (n-C6:0ACP) + NAD+  (cytosol)
   Genes: g.241233.CDS.1696

106. 3-oxoacyl-[acyl-carrier-protein] synthase (n-C8:0), EC 2.3.1.86
   H+ + Hexanoyl-ACP (n-C6:0ACP) + Malonyl-[acyl-carrier protein] -> 3-Oxooctanoyl-[acyl-carrier protein] + acyl carrier protein + CO2  (cytosol)
   Genes: g.241233.CDS.1323 and g.241233.CDS.1612

107. 3-oxoacyl-[acyl-carrier-protein] reductase (n-C8:0), EC 1.1.1.100, 2.3.1.-, 2.3.1.85
   3-Oxooctanoyl-[acyl-carrier protein] + H+ + NADPH <-> (R)-3-Hydroxyoctanoyl-[acyl-carrier protein] + NADP+  (cytosol)
   Genes: g.241233.CDS.2364 or g.241233.CDS.773 or g.241233.CDS.1547 or g.241233.CDS.203

108. enoyl-[acyl-carrier-protein] reductase (NADPH) (n-C6:0), EC 2.3.1.86
   H+ + NADPH + trans-Hex-2-enoyl-[acyl-carrier protein] -> Hexanoyl-ACP (n-C6:0ACP) + NADP+  (cytosol)
   Genes: g.241233.CDS.2389

109. 6mthept2eACP[c][e]:nad[c]P+ oxidoreductase (A-specific)
   6-methyl-trans-hept-2-enoyl-ACP + H+ + NADPH -> 6-methyl-heptanoyl-ACP + NADP+  (cytosol)
   Genes: g.241233.CDS.2389

110. 6-methyl-heptanoyl-ACPmalonyl-[acyl-carrier-protein] C-acyltransferase (decarboxylating)
   6-methyl-heptanoyl-ACP + H+ + Malonyl-[acyl-carrier protein] -> 8-methyl-3-oxo-nonanoyl-ACP + acyl carrier protein + CO2  (cytosol)
   Genes: g.241233.CDS.1323 and g.241233.CDS.1612

111. 8-methyl-3-oxo-nonanoyl-ACPNADP+ oxidoreductase
   8-methyl-3-oxo-nonanoyl-ACP + H+ + NADPH <-> 8-methyl-3-hydroxy-nonanoyl-ACP + NADP+  (cytosol)
   Genes: g.241233.CDS.2364 or g.241233.CDS.1547 or g.241233.CDS.203 or g.241233.CDS.773

112. 6-methyl-trans-hept-2-enoyl-ACPNAD+ oxidoreductase (A-specific)
   6-methyl-trans-hept-2-enoyl-ACP + H+ + NADH -> 6-methyl-heptanoyl-ACP + NAD+  (cytosol)
   Genes: g.241233.CDS.1696

113. enoyl-[acyl-carrier-protein] reductase (NADH) (n-C8:0), EC 2.3.1.-
   H+ + NADH + trans-Oct-2-enoyl-[acyl-carrier protein] -> NAD+ + Octanoyl-ACP (n-C8:0ACP)  (cytosol)
   Genes: g.241233.CDS.1696

114. 3-oxoacyl-[acyl-carrier-protein] synthase (n-C10:0), EC 2.3.1.86
   H+ + Malonyl-[acyl-carrier protein] + Octanoyl-ACP (n-C8:0ACP) -> 3-Oxodecanoyl-[acyl-carrier protein] + acyl carrier protein + CO2  (cytosol)
   Genes: g.241233.CDS.1323 and g.241233.CDS.1612

115. 3-oxoacyl-[acyl-carrier-protein] reductase (n-C10:0), EC 1.1.1.100, 2.3.1.-, 2.3.1.85
   3-Oxodecanoyl-[acyl-carrier protein] + H+ + NADPH <-> (R)-3-Hydroxydecanoyl-[acyl-carrier protein] + NADP+  (cytosol)
   Genes: g.241233.CDS.773 or g.241233.CDS.1547 or g.241233.CDS.203 or g.241233.CDS.2364

116. enoyl-[acyl-carrier-protein] reductase (NADPH) (n-C8:0), EC 2.3.1.86
   H+ + NADPH + trans-Oct-2-enoyl-[acyl-carrier protein] -> NADP+ + Octanoyl-ACP (n-C8:0ACP)  (cytosol)
   Genes: g.241233.CDS.2389

117. 8mtnon2eACP[c][e]:nad[c]P+ oxidoreductase (A-specific)
   8-methyl-trans-non-2-enoyl-ACP + H+ + NADPH -> 8-methyl-nonanoyl-ACP + NADP+  (cytosol)
   Genes: g.241233.CDS.2389

118. 8-methyl-nonanoyl-ACPmalonyl-[acyl-carrier-protein] C-acyltransferase (decarboxylating)
   8-methyl-nonanoyl-ACP + H+ + Malonyl-[acyl-carrier protein] -> 10-methyl-3-oxo-undecanoyl-ACP + acyl carrier protein + CO2  (cytosol)
   Genes: g.241233.CDS.1612 and g.241233.CDS.1323

119. 10-methyl-3-oxo-undecanoyl-ACPNADP+ oxidoreductase
   10-methyl-3-oxo-undecanoyl-ACP + H+ + NADPH <-> 10-methyl-3-hydroxy-undecanoyl-ACP + NADP+  (cytosol)
   Genes: g.241233.CDS.773 or g.241233.CDS.203 or g.241233.CDS.1547 or g.241233.CDS.2364

120. 8-methyl-trans-non-2-enoyl-ACPNAD+ oxidoreductase (A-specific)
   8-methyl-trans-non-2-enoyl-ACP + H+ + NADH -> 8-methyl-nonanoyl-ACP + NAD+  (cytosol)
   Genes: g.241233.CDS.1696

121. 3-hydroxyacyl-CoA dehydratase (3-hydroxyisobutyryl-CoA), EC 4.2.1.17
   2-Methylprop-2-enoyl-CoA + H2O -> (S)-3-Hydroxyisobutyryl-CoA  (cytosol)
   Genes: g.241233.CDS.605 or g.241233.CDS.1662

122. 2-Methylprop-2-enoyl-CoA (2-Methylbut-2-enoyl-CoA)
   2-methylcrotonoyl-CoA(4-) + H2O <-> (2S,3S)-3-hydroxy-2-methylbutanoyl-CoA(4-)  (cytosol)
   Genes: (g.241233.CDS.605 or g.241233.CDS.1662) or g.241233.CDS.2327

123. 3-hydroxyacyl-CoA dehydrogenase (2-Methylacetoacetyl-CoA), EC 1.1.1.178, 1.1.1.35
   (2S,3S)-3-hydroxy-2-methylbutanoyl-CoA(4-) + NAD+ <-> 2-methylacetoacetyl-CoA(4-) + H+ + NADH  (cytosol)
   Genes: (g.241233.CDS.2327 and g.241233.CDS.2327) or g.241233.CDS.2327

124. fatty-acid--CoA ligase (tetradecanoate)
   ATP + CoA + tetradecanoate (n-C14:0) <-> AMP + Diphosphate + Tetradecanoyl-CoA (n-C14:0CoA)  (cytosol)
   Genes: g.241233.CDS.2886 or g.241233.CDS.124 or g.241233.CDS.869 or g.241233.CDS.30 or g.241233.CDS.93 or g.241233.CDS.485

125. fatty-acid--CoA ligase (hexadecanoate), EC 6.2.1.3
   ATP + CoA + Hexadecanoate (n-C16:0) <-> AMP + Palmitoyl-CoA (n-C16:0CoA) + Diphosphate  (cytosol)
   Genes: g.241233.CDS.2886 or g.241233.CDS.124 or g.241233.CDS.869 or g.241233.CDS.30 or g.241233.CDS.485 or g.241233.CDS.93

126. Fatty-Acid- Coenzyme A Ligase (Hexadecenoate)
   ATP + CoA + Hexadecenoate (n-C16:1) <-> AMP + Hexadecenoyl-CoA (n-C16:1CoA) + Diphosphate  (cytosol)
   Genes: g.241233.CDS.485 or g.241233.CDS.93 or g.241233.CDS.869 or g.241233.CDS.30 or g.241233.CDS.124 or g.241233.CDS.2886

127. fatty-acid--CoA ligase (octadecanoate), EC 6.2.1.3
   ATP + CoA + octadecanoate (n-C18:0) <-> AMP + Diphosphate + Stearoyl-CoA (n-C18:0CoA)  (cytosol)
   Genes: g.241233.CDS.2886 or g.241233.CDS.124 or g.241233.CDS.30 or g.241233.CDS.869 or g.241233.CDS.485 or g.241233.CDS.93

128. fatty-acid--CoA ligase (octadecenoate)
   ATP + CoA + octadecenoate (n-C18:1) <-> AMP + Octadecenoyl-CoA (n-C18:1CoA) + Diphosphate  (cytosol)
   Genes: g.241233.CDS.124 or g.241233.CDS.2886 or g.241233.CDS.93 or g.241233.CDS.485 or g.241233.CDS.30 or g.241233.CDS.869

129. fatty-acid--CoA ligase (ANTEISO15)
   ATP + CoA + Fatty acid (Anteiso-C15:0) <-> fa4coa,Anteiso-C15:0 CoA Anteisopentadecanoyl-CoA + AMP + Diphosphate  (cytosol)
   Genes: g.241233.CDS.869 or g.241233.CDS.30 or g.241233.CDS.93 or g.241233.CDS.485 or g.241233.CDS.124 or g.241233.CDS.2886

130. fatty-acid--CoA ligase (ANTEISO17)
   ATP + CoA + Fatty acid (Anteiso-C17:0) <-> fa12coa,Anteiso-C17:0 CoA Anteisoheptadecanoyl-CoA + AMP + Diphosphate  (cytosol)
   Genes: g.241233.CDS.2886 or g.241233.CDS.124 or g.241233.CDS.30 or g.241233.CDS.869 or g.241233.CDS.485 or g.241233.CDS.93

131. fatty-acid--CoA ligase (ISO14)
   ATP + CoA + Fatty acid (Iso-C14:0) <-> AMP + fa1coa,Iso-C14:0 CoA Isotetradecanoyl-CoA + Diphosphate  (cytosol)
   Genes: g.241233.CDS.485 or g.241233.CDS.93 or g.241233.CDS.30 or g.241233.CDS.869 or g.241233.CDS.124 or g.241233.CDS.2886

132. fatty-acid--CoA ligase (ISO15)
   ATP + CoA + Fatty acid (Iso-C15:0) <-> AMP + fa3coa,Iso-C15:0 CoA Isopentadecanoyl-CoA + Diphosphate  (cytosol)
   Genes: g.241233.CDS.869 or g.241233.CDS.30 or g.241233.CDS.485 or g.241233.CDS.93 or g.241233.CDS.124 or g.241233.CDS.2886

133. fatty-acid--CoA ligase (ISO16)
   ATP + CoA + Fatty acid (iso-C16:0) <-> AMP + fa6coa,Iso-C16:0 CoA Isohexadecanoyl-CoA + Diphosphate  (cytosol)
   Genes: g.241233.CDS.93 or g.241233.CDS.485 or g.241233.CDS.30 or g.241233.CDS.869 or g.241233.CDS.2886 or g.241233.CDS.124

134. fatty-acid--CoA ligase (ISO17)
   ATP + CoA + Fatty acid (Iso-C17:0) <-> AMP + fa11coa, Iso-C17:0 CoA Isoheptadecanoyl-CoA + Diphosphate  (cytosol)
   Genes: g.241233.CDS.869 or g.241233.CDS.30 or g.241233.CDS.93 or g.241233.CDS.485 or g.241233.CDS.2886 or g.241233.CDS.124

135. 3-hydroxyacyl-CoA dehydrogenase (acetoacetyl-CoA), EC 1.1.1.35
   Acetoacetyl-CoA + H+ + NADH <-> (S)-3-hydroxybutanoyl-CoA(4-) + NAD+  (cytosol)
   Genes: (g.241233.CDS.2327 and g.241233.CDS.2327) or g.241233.CDS.2327

136. 3-hydroxyacyl-CoA dehydratase (3-hydroxybutanoyl-CoA), EC 4.2.1.150, 4.2.1.17, 4.2.1.55
   (S)-3-hydroxybutanoyl-CoA(4-) <-> crotonoyl-CoA(4-) + H2O  (cytosol)
   Genes: g.241233.CDS.1662 or g.241233.CDS.605

137. 3-hydroxyacyl-CoA dehydrogenase (3-oxohexanoyl-CoA), EC 1.1.1.211, 1.1.1.35
   3-Oxohexanoyl-CoA + H+ + NADH <-> (S)-3-Hydroxyhexanoyl-CoA + NAD+  (cytosol)
   Genes: (g.241233.CDS.2327 and g.241233.CDS.2327) or g.241233.CDS.2327

138. 3-hydroxyacyl-CoA dehydrogenase (3-oxooctanoyl-CoA), EC 1.1.1.211, 1.1.1.35
   3-Oxooctanoyl-CoA + H+ + NADH <-> (S)-3-Hydroxyoctanoyl-CoA + NAD+  (cytosol)
   Genes: (g.241233.CDS.2327 and g.241233.CDS.2327) or g.241233.CDS.2327

139. 3-hydroxyacyl-CoA dehydratase (3-hydroxyoctanoyl-CoA), EC 4.2.1.17, 4.2.1.74
   (S)-3-Hydroxyoctanoyl-CoA <-> H2O + trans-Oct-2-enoyl-CoA  (cytosol)
   Genes: g.241233.CDS.605 or g.241233.CDS.1662

140. 3-hydroxyacyl-CoA dehydrogenase (3-oxodecanoyl-CoA), EC 1.1.1.211, 1.1.1.35
   3-Oxodecanoyl-CoA + H+ + NADH <-> (S)-3-Hydroxydecanoyl-CoA + NAD+  (cytosol)
   Genes: (g.241233.CDS.2327 and g.241233.CDS.2327) or g.241233.CDS.2327

141. 3-hydroxyacyl-CoA dehydratase (3-hydroxydecanoyl-CoA), EC 4.2.1.17, 4.2.1.74
   (S)-3-Hydroxydecanoyl-CoA <-> trans-Dec-2-enoyl-CoA + H2O  (cytosol)
   Genes: g.241233.CDS.605 or g.241233.CDS.1662

142. 3-hydroxyacyl-CoA dehydrogenase (3-oxododecanoyl-CoA), EC 1.1.1.211, 1.1.1.35
   3-Oxododecanoyl-CoA + H+ + NADH <-> (S)-3-Hydroxydodecanoyl-CoA + NAD+  (cytosol)
   Genes: (g.241233.CDS.2327 and g.241233.CDS.2327) or g.241233.CDS.2327

143. 3-hydroxyacyl-CoA dehydratase (3-hydroxydodecanoyl-CoA), EC 4.2.1.17, 4.2.1.74
   (S)-3-Hydroxydodecanoyl-CoA <-> trans-Dodec-2-enoyl-CoA + H2O  (cytosol)
   Genes: g.241233.CDS.605 or g.241233.CDS.1662

144. 3-hydroxyacyl-CoA dehydrogenase (3-oxotetradecanoyl-CoA), EC 1.1.1.211, 1.1.1.35
   3-Oxotetradecanoyl-CoA + H+ + NADH <-> (S)-3-Hydroxytetradecanoyl-CoA + NAD+  (cytosol)
   Genes: (g.241233.CDS.2327 and g.241233.CDS.2327) or g.241233.CDS.2327

145. 3-hydroxyacyl-CoA dehydratase (3-hydroxytetradecanoyl-CoA), EC 4.2.1.17, 4.2.1.74
   (S)-3-Hydroxytetradecanoyl-CoA <-> H2O + trans-Tetradec-2-enoyl-CoA  (cytosol)
   Genes: g.241233.CDS.1662 or g.241233.CDS.605

146. 3-hydroxyacyl-CoA dehydrogenase (3-oxohexadecanoyl-CoA), EC 1.1.1.211, 1.1.1.35
   3-oxopalmitoyl-CoA(4-) + H+ + NADH <-> (S)-3-Hydroxyhexadecanoyl-CoA + NAD+  (cytosol)
   Genes: (g.241233.CDS.2327 and g.241233.CDS.2327) or g.241233.CDS.2327

147. 3-hydroxyacyl-CoA dehydratase (3-hydroxyhexadecanoyl-CoA), EC 4.2.1.17, 4.2.1.74
   (S)-3-Hydroxyhexadecanoyl-CoA <-> H2O + trans-Hexadec-2-enoyl-CoA  (cytosol)
   Genes: g.241233.CDS.605 or g.241233.CDS.1662

148. 3-hydroxyadipyl-CoA dehydrogenase (NADH), EC 1.1.1.157, 1.1.1.35
   (3S)-3-Hydroxyadipyl-CoA + NAD+ -> H+ + NADH + 3-Oxoadipyl-CoA  (cytosol)
   Genes: (g.241233.CDS.2327 and g.241233.CDS.2327) or g.241233.CDS.2327

149. beta-ketoacyl-ACP synthase, EC 2.3.1.-, 2.3.1.179, 2.3.1.180
   Acetyl-ACP + H+ + Malonyl-[acyl-carrier protein] -> acyl carrier protein + Acetoacetyl-ACP + CO2  (cytosol)
   Genes: g.241233.CDS.1612 and g.241233.CDS.1323

150. 3-oxoacyl-[acyl-carrier-protein] reductase (n-C4:0), EC 1.1.1.100
   Acetoacetyl-ACP + H+ + NADPH <-> (3R)-3-Hydroxyacyl-[acyl-carrier protein] + NADP+  (cytosol)
   Genes: g.241233.CDS.2364 or g.241233.CDS.1547 or g.241233.CDS.203 or g.241233.CDS.773

Subsystem: Fatty acid synthesis